Toluene degradation in Clostridioides difficile 630
Subsystem of 272563.120 (emmamglass/PATHGENN), a genome-scale metabolic model of Clostridioides difficile 630. It holds 6 reactions and 4 genes.
The model file names no subsystems; reactions are grouped by the subsystem or pathway that their identifiers have in BiGG, VMH, KEGG or MetaCyc, so a group may be only a fragment of its pathway.
The model names genes by KEGG entries, such as psuu:Psuf_018500. These are probably homologs, not this organism's own genes.

- 4-Methylmuconolactone → H+ + 3-Methyl-cis,cis-muconate in the cytosol. 4-Methylmuconolactone lyase (decyclizing) (EC 5.5.1.1, 5.5.1.7), encoded by psuu:Psuf_018500.
- 3-Methyl-cis,cis-muconate + H+ ⇌ 3-Methylmuconolactone in the cytosol. muconate cycloisomerase (EC 5.5.1.1), encoded by psuu:Psuf_018500.
- 2-Chloro-5-methyl-cis-dienelactone + H2O ⇌ 2-Chloro-5-methylmaleylacetate + H+ in the cytosol. Dienelactone Hydrolase (EC 3.1.1.45), encoded by mgy:MGMSRv2__3679 or pla:Plav_2252.
- 3-Chloro-2-methylmaleylacetate + H+ → 3-Chloro-2-methyldienelactone + H2O in the cytosol. Dienelactone Hydrolase (EC 3.1.1.45), encoded by mgy:MGMSRv2__3679 or pla:Plav_2252.
- Toluol + NADPH + O2 + H+ → o-Cresol + H2O + NADP in the cytosol. Toluene,NADPH:oxogen oxidoreductase (2-hydroxylating) (EC 1.14.13.7), encoded by marj:MARI_05380.
- NADPH + O2 + H+ + o-Cresol → 3-Methylcatechol + H2O + NADP in the cytosol. o-Cresol,NADPH:oxogen oxidoreductase (2-hydroxylating) (EC 1.14.13.7), encoded by marj:MARI_05380.

Genes: psuu:Psuf_018500, mgy:MGMSRv2__3679, pla:Plav_2252, marj:MARI_05380